# Folate biosynthesis - Bordetella bronchiseptica 253
KEGG pathway bbh00790
Organism: Bordetella bronchiseptica 253 (Prokaryotes > Bacteria > Betaproteobacteria > Bordetella)
The steps and any description are KEGG's general ones. This genome's genes are matched to them by orthology.
Class: Metabolism > Metabolism of cofactors and vitamins

PreQ1 biosynthesis, GTP => 7-Aminomethyl-7-deazaguanine (module M00988, complete in this genome)
1. GTP => Formamidopyrimidine nucleoside triphosphate. GTP + H2O <=> Formamidopyrimidine nucleoside triphosphate (R00428, EC 3.5.4.16). Catalysed by GTP cyclohydrolase IB: BN112_1602.
2. Formamidopyrimidine nucleoside triphosphate => 2,5-Diaminopyrimidine nucleoside triphosphate. Formamidopyrimidine nucleoside triphosphate + H2O <=> 2,5-Diaminopyrimidine nucleoside triphosphate + Formate (R05046, EC 3.5.4.16). Catalysed by GTP cyclohydrolase IB: BN112_1602.
3. 2,5-Diaminopyrimidine nucleoside triphosphate <=> 2,5-Diamino-6-(5'-triphosphoryl-3',4'-trihydroxy-2'-oxopentyl)-amino-4-oxopyrimidine (R05048, EC 3.5.4.16). Catalysed by GTP cyclohydrolase IB: BN112_1602.
4. 2,5-Diamino-6-(5'-triphosphoryl-3',4'-trihydroxy-2'-oxopentyl)-amino-4-oxopyrimidine => 7,8-Dihydroneopterin 3'-triphosphate. 7,8-Dihydroneopterin 3'-triphosphate + H2O <=> 2,5-Diamino-6-(5'-triphosphoryl-3',4'-trihydroxy-2'-oxopentyl)-amino-4-oxopyrimidine (R04639, EC 3.5.4.16). Catalysed by GTP cyclohydrolase IB: BN112_1602.
5. 7,8-Dihydroneopterin 3'-triphosphate => 6-Carboxy-5,6,7,8-tetrahydropterin. 7,8-Dihydroneopterin 3'-triphosphate + H2O <=> 6-Carboxy-5,6,7,8-tetrahydropterin + Acetaldehyde + Triphosphate (R09959, EC 4.1.2.50). Catalysed by 6-pyruvoyltetrahydropterin/6-carboxytetrahydropterin synthase: BN112_0878.
6. 6-Carboxy-5,6,7,8-tetrahydropterin => 7-Carboxy-7-carbaguanine. 6-Carboxy-5,6,7,8-tetrahydropterin <=> 7-Carboxy-7-carbaguanine + Ammonia (R10002, EC 4.3.99.3). Catalysed by 7-carboxy-7-deazaguanine synthase: BN112_0877.
7. 7-Carboxy-7-carbaguanine => 7-Cyano-7-carbaguanine. 2 ATP + Ammonia + 7-Carboxy-7-carbaguanine <=> 2 AMP + 2 Diphosphate + 7-Cyano-7-carbaguanine (R09978, EC 6.3.4.20). Catalysed by 7-cyano-7-deazaguanine synthase: BN112_2992.
8. 7-Cyano-7-carbaguanine => 7-Aminomethyl-7-carbaguanine. 7-Aminomethyl-7-carbaguanine + 2 NADP+ <=> 7-Cyano-7-carbaguanine + 2 NADPH + 2 H+ (R07605, EC 1.7.1.13). Catalysed by 7-cyano-7-deazaguanine reductase: BN112_1143.

Molybdenum cofactor biosynthesis, GTP => molybdenum cofactor (module M00880, complete in this genome)
1. GTP => (8S)-3',8-Cyclo-7,8-dihydroguanosine 5'-triphosphate. GTP + S-Adenosyl-L-methionine + Reduced acceptor <=> (8S)-3',8-Cyclo-7,8-dihydroguanosine 5'-triphosphate + 5'-Deoxyadenosine + L-Methionine + Acceptor (R09394, EC 4.1.99.22). Catalysed by GTP 3',8-cyclase: moaA (BN112_2134).
2. (8S)-3',8-Cyclo-7,8-dihydroguanosine 5'-triphosphate => Precursor Z. (8S)-3',8-Cyclo-7,8-dihydroguanosine 5'-triphosphate + H2O <=> Precursor Z + Diphosphate (R11372, EC 4.6.1.17). Catalysed by cyclic pyranopterin monophosphate synthase: moaC (BN112_2129).
3. Precursor Z => Molybdopterin. Precursor Z + 2 Thiocarboxy-[sulfur-carrier protein] <=> Molybdopterin + 2 Sulfur-carrier protein (R09395, EC 2.8.1.12). Catalysed by molybdopterin synthase catalytic subunit: moaE (BN112_2131).
4. Molybdopterin => Adenylated molybdopterin. ATP + Molybdopterin <=> Diphosphate + Adenylated molybdopterin (R09726, EC 2.7.7.75). Catalysed by molybdopterin adenylyltransferase: moaB (BN112_2132); molybdopterin adenylyltransferase: mogA (BN112_2063).
5. Adenylated molybdopterin => Molybdoenzyme molybdenum cofactor. Adenylated molybdopterin + Molybdate <=> Molybdoenzyme molybdenum cofactor + AMP + H2O (R09735, EC 2.10.1.1). Catalysed by molybdopterin molybdotransferase: moeA (BN112_1403), moeA (BN112_2133).

Tetrahydrofolate biosynthesis, GTP => THF (module M00126, partly present)
1. GTP => Formamidopyrimidine nucleoside triphosphate. Reaction R00428 (BN112_1602), as in step 1 of module M00988.
2. Formamidopyrimidine nucleoside triphosphate => 2,5-Diaminopyrimidine nucleoside triphosphate. Reaction R05046 (BN112_1602), as in step 2 of module M00988.
3. 2,5-Diaminopyrimidine nucleoside triphosphate => 2,5-Diamino-6-(5'-triphosphoryl-3',4'-trihydroxy-2'-oxopentyl)-amino-4-oxopyrimidine. Reaction R05048 (BN112_1602), as in step 3 of module M00988.
4. 2,5-Diamino-6-(5'-triphosphoryl-3',4'-trihydroxy-2'-oxopentyl)-amino-4-oxopyrimidine => 7,8-Dihydroneopterin 3'-triphosphate. Reaction R04639 (BN112_1602), as in step 4 of module M00988.
5. 7,8-Dihydroneopterin 3'-triphosphate => Dihydroneopterin phosphate. Reaction R04638. No gene is listed for this step.
6. Dihydroneopterin phosphate => 7,8-Dihydroneopterin. Reaction R04621. No gene is listed for this step.
7. 7,8-Dihydroneopterin => 6-(Hydroxymethyl)-7,8-dihydropterin. 7,8-Dihydroneopterin <=> Glycolaldehyde + 6-(Hydroxymethyl)-7,8-dihydropterin (R03504, EC 4.1.2.25). Catalysed by 7,8-dihydroneopterin aldolase/epimerase/oxygenase: folB (BN112_3806).
8. 6-(Hydroxymethyl)-7,8-dihydropterin => 6-Hydroxymethyl-7,8-dihydropterin diphosphate. ATP + 6-(Hydroxymethyl)-7,8-dihydropterin <=> AMP + 6-Hydroxymethyl-7,8-dihydropterin diphosphate (R03503, EC 2.7.6.3). Catalysed by 2-amino-4-hydroxy-6-hydroxymethyldihydropteridine diphosphokinase: folK (BN112_4339).
9. From the product of step 7: 6-(Hydroxymethyl)-7,8-dihydropterin => Dihydropteroate. 6-(Hydroxymethyl)-7,8-dihydropterin + 4-Aminobenzoate <=> Dihydropteroate + H2O (R03066, EC 2.5.1.15). Catalysed by dihydropteroate synthase: folP (BN112_1999).
10. From the product of step 8: 6-Hydroxymethyl-7,8-dihydropterin diphosphate => Dihydropteroate. 6-Hydroxymethyl-7,8-dihydropterin diphosphate + 4-Aminobenzoate <=> Diphosphate + Dihydropteroate (R03067, EC 2.5.1.15). Catalysed by dihydropteroate synthase: folP.
11. Dihydropteroate => Dihydrofolate. ATP + Dihydropteroate + L-Glutamate <=> ADP + Orthophosphate + Dihydrofolate (R02237, EC 6.3.2.12, 6.3.2.17). Catalysed by dihydrofolate synthase / folylpolyglutamate synthase: folC (BN112_0413).
12. Dihydrofolate <=> Tetrahydrofolate. Tetrahydrofolate + NAD+ <=> Dihydrofolate + NADH + H+ (R00936, EC 1.5.1.3). Catalysed by dihydrofolate reductase: folA (BN112_2571). Alternatively: Tetrahydrofolate + NADP+ <=> Dihydrofolate + NADPH + H+ (R00939, EC 1.5.1.3). Catalysed by dihydrofolate reductase: folA.

Further reactions
* GTP => 2,5-Diamino-6-(5-phospho-D-ribosylamino)pyrimidin-4(3H)-one. GTP + 4 H2O <=> Formate + 2,5-Diamino-6-(5-phospho-D-ribosylamino)pyrimidin-4(3H)-one + 2 Orthophosphate (R00425, EC 3.5.4.25). Catalysed by 3,4-dihydroxy 2-butanone 4-phosphate synthase / GTP cyclohydrolase II: ribB (BN112_2492).
* 7,8-Dihydroneopterin 3'-triphosphate => 6-Pyruvoyltetrahydropterin. 7,8-Dihydroneopterin 3'-triphosphate <=> 6-Pyruvoyltetrahydropterin + Triphosphate (R04286, EC 4.2.3.12). Catalysed by 6-pyruvoyltetrahydropterin/6-carboxytetrahydropterin synthase: BN112_0878.
* 7,8-Dihydroneopterin => 7,8-Dihydroxanthopterin. 7,8-Dihydroneopterin + Oxygen <=> 7,8-Dihydroxanthopterin + Formate + Glycolaldehyde (R11037, EC 1.13.11.81). Catalysed by 7,8-dihydroneopterin aldolase/epimerase/oxygenase: folB.
* 7,8-Dihydroneopterin <=> 7,8-Dihydromonapterin (R11073, EC 5.1.99.8). Catalysed by 7,8-dihydroneopterin aldolase/epimerase/oxygenase: folB.
* Dihydrofolate <=> Folate. Dihydrofolate + NAD+ <=> Folate + NADH + H+ (R02235, EC 1.5.1.3). Catalysed by dihydrofolate reductase: folA.
* Folate => Tetrahydrofolate. Tetrahydrofolate + 2 NAD+ <=> Folate + 2 NADH + 2 H+ (R00937, EC 1.5.1.3). Catalysed by dihydrofolate reductase: folA.
* Tetrahydrofolate <=> THF-L-glutamate. ATP + Tetrahydrofolate + L-Glutamate <=> ADP + Orthophosphate + THF-L-glutamate (R00942, EC 6.3.2.17). Catalysed by dihydrofolate synthase / folylpolyglutamate synthase: folC.
* Folate => Tetrahydrofolate. Tetrahydrofolate + 2 NADP+ <=> Folate + 2 NADPH + 2 H+ (R00940, EC 1.5.1.3). Catalysed by dihydrofolate reductase: folA.
* Dihydrofolate <=> Folate. Dihydrofolate + NADP+ <=> Folate + NADPH + H+ (R02236, EC 1.5.1.3). Catalysed by dihydrofolate reductase: folA.
* 4a-Hydroxytetrahydrobiopterin => Dihydrobiopterin. 4a-Hydroxytetrahydrobiopterin <=> Dihydrobiopterin + H2O (R04734, EC 4.2.1.96). Catalysed by 4a-hydroxytetrahydrobiopterin dehydratase: BN112_4297.
* 7,8-Dihydrobiopterin => Tetrahydrobiopterin. Tetrahydrobiopterin + NADP+ <=> 7,8-Dihydrobiopterin + NADPH + H+ (R11765, EC 1.5.1.3). Catalysed by dihydrofolate reductase: folA.
* Molybdoenzyme molybdenum cofactor => Guanylyl molybdenum cofactor. Molybdoenzyme molybdenum cofactor + GTP <=> Guanylyl molybdenum cofactor + Diphosphate (R11581, EC 2.7.7.77). Catalysed by molybdenum cofactor guanylyltransferase: mobA (BN112_1402).
* Molybdoenzyme molybdenum cofactor => Cytidylyl molybdenum cofactor. Molybdoenzyme molybdenum cofactor + CTP <=> Cytidylyl molybdenum cofactor + Diphosphate (R11582, EC 2.7.7.76). Catalysed by molybdenum cofactor cytidylyltransferase: BN112_3147.
* Chorismate => 4-Amino-4-deoxychorismate. Chorismate + L-Glutamine <=> 4-Amino-4-deoxychorismate + L-Glutamate (R01716, EC 2.6.1.85). Catalysed by para-aminobenzoate synthetase component I: BN112_4370.
* 4-Amino-4-deoxychorismate => 4-Aminobenzoate. 4-Amino-4-deoxychorismate <=> 4-Aminobenzoate + Pyruvate (R05553, EC 4.1.3.38). Catalysed by 4-amino-4-deoxychorismate lyase: BN112_4369.
* THF-polyglutamate <=> THF-polyglutamate. ATP + THF-polyglutamate(n) + L-Glutamate <=> ADP + Orthophosphate + THF-polyglutamate(n+1) (R04241, EC 6.3.2.17). Catalysed by dihydrofolate synthase / folylpolyglutamate synthase: folC.

Compounds on the reference map, across all species
GTP; Tetrahydrofolate; 5-Phospho-alpha-D-ribose 1-diphosphate; 4-Hydroxybenzoate; Chorismate; Glycolaldehyde; Dihydrobiopterin; Tetrahydrobiopterin; Dihydrofolate; Folate; 4-Aminobenzoate; Sepiapterin; Dihydropteroate; 5,6,7,8-Tetrahydromethanopterin; 6-(Hydroxymethyl)-7,8-dihydropterin; 2,5-Diamino-6-(5-phospho-D-ribosylamino)pyrimidin-4(3H)-one; Pyrimidodiazepine; 7,8-Dihydrobiopterin; THF-polyglutamate; 6-Pyruvoyltetrahydropterin; 6-Lactoyl-5,6,7,8-tetrahydropterin; 6-Hydroxymethyl-7,8-dihydropterin diphosphate; 7,8-Dihydroneopterin; 7,8-Dihydroneopterin 3'-triphosphate; Formamidopyrimidine nucleoside triphosphate; 2,5-Diaminopyrimidine nucleoside triphosphate; Molybdopterin; Dihydroneopterin phosphate; Neopterin; 7,8-Dihydromethanopterin; 2,5-Diamino-6-(5'-triphosphoryl-3',4'-trihydroxy-2'-oxopentyl)-amino-4-oxopyrimidine; Biopterin; THF-L-glutamate; 4-Amino-4-deoxychorismate; 4a-Hydroxytetrahydrobiopterin; 7-Cyano-7-carbaguanine; 7-Aminomethyl-7-carbaguanine; Molybdoenzyme molybdenum cofactor; Precursor Z; Tetrahydrosarcinapterin; Adenylated molybdopterin; Guanylyl molybdenum cofactor; 6-Carboxy-5,6,7,8-tetrahydropterin; 7-Carboxy-7-carbaguanine; L-threo-Tetrahydrobiopterin; 4-(beta-D-Ribofuranosyl)aniline 5'-phosphate; N-[(7,8-Dihydropterin-6-yl)methyl]-4-(beta-D-ribofuranosyl)aniline 5'-phosphate; 7,8-Dihydroneopterin 2'-phosphate; 7,8-Dihydroneopterin 2',3'-cyclic phosphate; 5,6,7,8-Tetrahydromonapterin; 7,8-Dihydromonapterin; 7,8-Dihydroxanthopterin; 7,8-Dihydromonapterin 3'-triphosphate; 4-(beta-D-Ribofuranosyl)phenol 5'-phosphate; (8S)-3',8-Cyclo-7,8-dihydroguanosine 5'-triphosphate; Cytidylyl molybdenum cofactor; Thio-molybdenum cofactor; 6-(1'-Hydroxy-2'-oxopropyl)-tetrahydropterin

Modules complete in this genome
* Molybdenum cofactor biosynthesis, GTP => molybdenum cofactor (M00880)
* PreQ1 biosynthesis, GTP => 7-Aminomethyl-7-deazaguanine (M00988)

Related pathways
* Purine metabolism; Benzoate degradation; Phenylalanine, tyrosine and tryptophan biosynthesis; One carbon pool by folate; Methane metabolism
